AGORA2 Alcaligenes faecalis subsp faecalis NCIB 8687: Vitamin B12 metabolism
Organism: Alcaligenes faecalis subsp faecalis NCIB 8687
14 reactions and 7 genes.

1. Cobinamide adenyltransferase (CBIAT), EC 2.5.1.17
   ATP + Cobinamide + H+ <=> Adenosyl cobinamide + triphosphate(5-)  (cytosol)
   Genes: g.24921.CDS.1986

2. Adenosyl cobinamide kinase (GTP) (ADOCBIK2), EC 2.7.1.156
   Adenosyl cobinamide + GTP => Adenosyl cobinamide phosphate + GDP + H+  (cytosol)

3. Adenosyl cobinamide phosphate guanyltransferase (ACBIPGT), EC 2.7.1.156
   Adenosyl cobinamide phosphate + GTP + H+ => Adenosine-GDP-cobinamide + Diphosphate  (cytosol)

4. Adenosylcobalamin 5-phosphate synthase (ADOCBLS), EC 3.1.3.73
   Adenosine-GDP-cobinamide + N1-(alpha-D-ribosyl)-5,6-dimethylbenzimidazole => Adenosylcobalamin + GMP + H+  (cytosol)

5. Oxygen Independent coproporphyrinogen-III oxidase (CPPPGO2), EC 1.3.99.22
   2 S-Adenosyl-L-methionine + Coproporphyrinogen III => 2 CO2 + 2 5-Deoxyadenosine + 2 L-methionine + Protoporphyrinogen IX  (cytosol)
   Genes: g.24921.CDS.547

6. protoporphyrinogen oxidase (anaerobic) (PPPGO3), EC 1.3.3.4
   3 Fumarate + Protoporphyrinogen IX => Protoporphyrin + 3 Succinate  (cytosol)

7. cob(II)yrinic acid a,c-diamide reductase (CYRDAR), EC 1.16.8.1
   2 Cob(II)yrinate a,c diamide + NADH => 2 Cob(I)yrinate a,c diamide + H+ + NAD+  (cytosol)
   Genes: 1156918.4.peg.2752

8. cob(I)yrinic acid a,c-diamide adenosyltransferase (CYRDAAT), EC 2.5.1.17
   ATP + Cob(I)yrinate a,c diamide + H+ => Adenosyl cobyrinate diamide + triphosphate(5-)  (cytosol)
   Genes: 1156918.4.2752_31.peg

9. alpha-ribazole 5-phosphate phosphatase (RZ5PP), EC 3.1.3.-
   N1-(5-Phospho-alpha-D-ribosyl)-5,6-dimethylbenzimidazole + H2O => phosphate + N1-(alpha-D-ribosyl)-5,6-dimethylbenzimidazole  (cytosol)

10. S adenosyl L methionine uroporphyrinogen III C methyltransferase (UPP3MT3)
   S-Adenosyl-L-methionine + Uroporphyrinogen III <=> S-Adenosyl-L-homocysteine + H+ + Precorrin 1  (cytosol)
   Genes: g.24921.CDS.2046

11. S adenosyl L methionine precorrin 1 C methyltransferase (P1CM)
   S-Adenosyl-L-methionine + Precorrin 1 <=> S-Adenosyl-L-homocysteine + dihydrosirohydrochlorin  (cytosol)
   Genes: g.24921.CDS.2046

12. sirohydrochlorin cobaltochelatase (SHCHCC), EC 4.99.1.3
   Co2+ + dihydrosirohydrochlorin => cobalt-precorrin 2 + 3 H+  (cytosol)
   Genes: 1156918.4.peg.2095

13. sirohydrochlorin dehydrogenase (NAD) (SHCHD2), EC 1.3.1.76, 2.1.1.107
   dihydrosirohydrochlorin + NAD+ => H+ + NADH + sirohydrochlorin  (cytosol)
   Genes: 1156918.4.2095_1_2.peg or 1156918.4.2095_1_2.peg

14. sirohydrochlorin ferrochelatase (SHCHF), EC 2.1.1.107, 1.3.1.76, 4.99.1.4
   Fe2+ + sirohydrochlorin => 3 H+ + Siroheme  (cytosol)
   Genes: g.24921.CDS.2046

Genes: g.24921.CDS.1986, g.24921.CDS.547, 1156918.4.2752_31.peg, 1156918.4.peg.2752, g.24921.CDS.2046, 1156918.4.peg.2095, 1156918.4.2095_1_2.peg